One subsystem of Model Exported from COBRA Toolbox (emilpaulitz/PCM), a genome-scale metabolic model of an organism or community that the file does not name: 6 reactions and 2 genes.

1. ATP:UDP phosphotransferase, EC 2.7.4.6
   Adenosine 5-triphosphate + Uridine diphosphate => Adenosine 5-diphosphate + Uridine triphosphate  (chloroplast)
   Genes: ATBay_0_5G61880

2. ATP:UMP phosphotransferase (reversible)
   Adenosine 5-diphosphate + Uridine diphosphate => Adenosine 5-triphosphate + Uridine 5-phosphate  (chloroplast)
   Genes: ATBay_0_3G27970

3. ATP:UMP phosphotransferase
   Adenosine 5-triphosphate + Uridine 5-phosphate => Adenosine 5-diphosphate + Uridine diphosphate  (chloroplast)
   Genes: ATBay_0_3G27970

4. ATP:CMP phosphotransferase (reversible)
   Adenosine 5-diphosphate + CDP => Adenosine 5-triphosphate + Cytidine 5-monophosphate  (chloroplast)
   Note: Imported from aragem model, gpr from Uniprot

5. ATP:CMP phosphotransferase
   Adenosine 5-triphosphate + Cytidine 5-monophosphate => Adenosine 5-diphosphate + CDP  (chloroplast)
   Note: Imported from aragem model, gpr from Uniprot

6. ATP:CDP phosphotransferase, EC 2.7.4.6
   Adenosine 5-triphosphate + CDP => Adenosine 5-diphosphate + Cytidine triphosphate  (chloroplast)
   Genes: ATBay_0_5G61880

Genes: ATBay_0_5G61880, ATBay_0_3G27970

Subsystem: MetaCyc:pyrimidine ribonucleotides interconversion